KBase model GCF_000828615.1: Methane metabolism
Organism: Thiolapillus brandeum
3 reactions and 7 genes.
The model file names no subsystems; reactions are grouped by the subsystem or pathway that their identifiers have in BiGG, VMH, KEGG or MetaCyc, so a group may be only a fragment of its pathway.

1. ATP:D-fructose-6-phosphate 1-phosphotransferase, EC 2.7.1.11
   ATP + D-fructose-6-phosphate <-> ADP + H+ + D-fructose-1,6-bisphosphate  (cytosol)
   Genes: TBH_RS12445 and TBH_RS00550
   KEGG R00756

2. D-fructose-1,6-bisphosphate D-glyceraldehyde-3-phosphate-lyase (glycerone-phosphate-forming), EC 4.1.2.13
   D-fructose-1,6-bisphosphate <-> Glycerone-phosphate + Glyceraldehyde3-phosphate  (cytosol)
   Genes: TBH_RS13280 or TBH_RS09200
   KEGG R01068

3. Coenzyme B:coenzyme M:methanophenazine oxidoreductase, EC 1.8.98.1
   H+ + CoM-S-S-CoB + Dihydromethanophenazine -> CoM + HTP + Methanophenazine  (cytosol)
   Genes: TBH_RS14360 or TBH_RS14355 or TBH_RS14345
   KEGG R04540